SRR9222088.asm1 (Gibbons-Lab/2021_microbiome_course_data): Amino acids and related molecules
Organism: an organism or community that the file does not name
20 reactions and 15 genes.
The model file names no subsystems; reactions are grouped by the subsystem or pathway that their identifiers have in BiGG, VMH, KEGG or MetaCyc, so a group may be only a fragment of its pathway.

1. Acetylornithine deacetylase, EC 3.5.1.14, 3.5.1.16
   N2-Acetyl-L-ornithine + H2O -> Acetate + L Ornithine  (cytosol)
   Genes: k141_16_22

2. N6 acetyl LL 2 6 diaminoheptanedioate amidohydrolase
   N6 Acetyl LL 2 6 diaminopimelate + H2O <-> LL-2,6-Diaminoheptanedioate + Acetate  (cytosol)
   Genes: k141_314_21

3. Ornithine carbamoyltransferase, EC 2.1.3.3
   Carbamoyl phosphate + L Ornithine <-> L-Citrulline + H+ + Phosphate  (cytosol)
   Genes: k141_207_62 or k141_341_14

4. Ornithine transacetylase, EC 2.3.1.35
   N2-Acetyl-L-ornithine + L-Glutamate <-> N-Acetyl-L-glutamate + L Ornithine  (cytosol)
   Genes: k141_30_5

5. Tetrahydrodipicolinate acetyltransferase, EC 2.3.1.-, 2.3.1.89
   Acetyl-CoA + H2O + 2,3,4,5-Tetrahydrodipicolinate <-> N Acetyl L 2 amino 6 oxopimelate + Coenzyme A  (cytosol)

6. Acetyl L L diaminopimelate aminotransferase
   N Acetyl L 2 amino 6 oxopimelate + L-Glutamate -> N6 Acetyl LL 2 6 diaminopimelate + 2-Oxoglutarate  (cytosol)
   Genes: k141_241_10

7. Histidinol phosphate transaminase, EC 2.6.1.9
   L-Glutamate + 3-(Imidazol-4-yl)-2-oxopropyl phosphate <-> 2-Oxoglutarate + L-Histidinol phosphate  (cytosol)
   Genes: k141_207_31 or k141_94_54

8. Dihydroxy acid dehydratase  2 3 dihydroxy 3 methylpentanoate
   (R)-2,3-Dihydroxy-3-methylpentanoate -> R 2 Oxo 3 methylpentanoate + H2O  (cytosol)
   Genes: k141_190_58

9. Isoleucine dehydrogenase, EC 1.4.1.20, 1.4.1.9
   H2O + L-Isoleucine + Nicotinamide adenine dinucleotide <-> R 2 Oxo 3 methylpentanoate + H+ + Nicotinamide adenine dinucleotide - reduced + Ammonium  (cytosol)

10. Gamma glutamyltransferase, EC 3.4.19.13
   Reduced glutathione + H2O <-> Cys Gly + L-Glutamate  (extracellular space)
   Genes: k141_229_4

11. 3 hydroxyisobutyrate dehydrogenase
   3-Hydroxy-2-methylpropanoate + Nicotinamide adenine dinucleotide -> 2-Methyl-3-oxopropanoate + H+ + Nicotinamide adenine dinucleotide - reduced  (cytosol)
   Genes: k141_17_45

12. Imidazole glycerol 3 phosphate synthase, EC 2.4.2.-, 4.1.3.-
   L-Glutamine + 5-[(5-phospho-1-deoxyribulos-1-ylamino)methylideneamino]-1-(5-phosphoribosyl)imidazole-4-carboxamide -> 5-Amino-1-(5-Phospho-D-ribosyl)imidazole-4-carboxamide + D-erythro-1-(Imidazol-4-yl)glycerol 3-phosphate + L-Glutamate + H+  (cytosol)
   Genes: k141_94_52

13. Imidazoleglycerol phosphate dehydratase, EC 4.2.1.19
   D-erythro-1-(Imidazol-4-yl)glycerol 3-phosphate -> H2O + 3-(Imidazol-4-yl)-2-oxopropyl phosphate  (cytosol)
   Genes: k141_94_55

14. L methionine R oxide reductase  trdrd
   L methionine R oxide + Reduced thioredoxin -> H2O + L-Methionine + Oxidized thioredoxin  (cytosol)

15. L methionine S oxide reductase  trdrd, EC 1.8.4.13, 1.8.4.14
   L Methionine S oxide + Reduced thioredoxin -> H2O + L-Methionine + Oxidized thioredoxin  (cytosol)

16. Phosphoribosyl AMP cyclohydrolase, EC 3.5.4.19
   H2O + 1-(5-Phosphoribosyl)-AMP -> 1-(5-Phosphoribosyl)-5-[(5-phosphoribosylamino)methylideneamino]imidazole-4-carboxamide  (cytosol)
   Genes: k141_94_51

17. 5 deoxyribos 5 ylhomocysteinase, EC 4.4.1.21
   H2O + S-Ribosyl-L-homocysteine -> L-Homocysteine + D-Ribose  (cytosol)

18. Sulfinoalanine decarboxylase, EC 4.1.1.15, 4.1.1.29
   L-Cysteate + H+ -> CO2 + Taurine  (cytosol)

19. Tryptophanase  L cysteine, EC 4.4.1.1, 4.4.1.28, 4.4.1.8
   L-Cysteine + H2O -> Hydrogen sulfide + Ammonium + Pyruvate  (cytosol)
   Genes: k141_295_4

20. 2 keto 4 methylthiobutyrate transamination
   2-keto-4-methylthiobutyrate + L-Aspartate -> L-Methionine + Oxaloacetate  (cytosol)
   Genes: k141_241_10

Genes: k141_16_22, k141_314_21, k141_241_10, k141_190_58, k141_229_4, k141_17_45, k141_207_31, k141_94_54, k141_94_52, k141_94_55, k141_207_62, k141_341_14, k141_30_5, k141_94_51, k141_295_4